One subsystem of HOP92 (SysBioChalmers/EnzymeConstrained_humanModels), a genome-scale metabolic model of Homo sapiens: 76 reactions and 13 genes.

1. HMR_7373, EC 3.2.1.51
   H2O + keratan sulfate I → 6-deoxy-L-galactose + keratan sulfate I, degradation product 1  (extracellular)
   Genes: FUCA2 or FUCA1

2. HMR_7375, EC 3.2.1.51
   H2O + keratan sulfate I → 6-deoxy-L-galactose + keratan sulfate I, degradation product 1  (lysosome)
   Genes: FUCA2 or FUCA1

3. HMR_7376, EC 3.5.1.26
   H2O + keratan sulfate I, degradation product 1 → [protein]-L-asparagine + keratan sulfate I, degradation product 2  (lysosome)
   Genes: AGA

4. HMR_7377, EC 3.2.1.96
   H2O + keratan sulfate I, degradation product 2 → keratan sulfate I, degradation product 3 + N-acetylglucosamine  (lysosome)
   Genes: ENGASE

5. HMR_7378, EC 3.1.6.4, 3.2.1.18, 3.2.1.23, 3.4.16.5
   H2O + keratan sulfate I, degradation product 3 → keratan sulfate I, degradation product 4 + N-acetylneuraminate  (lysosome)
   Genes: CTSA and GALNS and GLB1 and NEU1

6. HMR_7379, EC 3.1.6.4, 3.2.1.18, 3.2.1.23, 3.4.16.5
   H2O + keratan sulfate I, degradation product 4 → H+ + keratan sulfate I, degradation product 5 + sulfate  (lysosome)
   Genes: CTSA and GALNS and GLB1 and NEU1

7. HMR_7380, EC 3.1.6.4, 3.2.1.18, 3.2.1.23, 3.4.16.5
   2 H2O + keratan sulfate I, degradation product 5 → 2 galactose + keratan sulfate I, degradation product 6  (lysosome)
   Genes: CTSA and GALNS and GLB1 and NEU1

8. HMR_7381, EC 3.1.6.14
   H2O + keratan sulfate I, degradation product 6 → H+ + keratan sulfate I, degradation product 7 + sulfate  (lysosome)
   Genes: GNS

9. HMR_7383, EC 3.2.1.52
   2 H2O + keratan sulfate I, degradation product 7 → keratan sulfate I, degradation product 8 + 2 N-acetylglucosamine  (lysosome)
   Genes: HEXB or HEXD or HEXA

10. HMR_7384, EC 3.1.6.4, 3.2.1.18, 3.2.1.23, 3.4.16.5
   H2O + keratan sulfate I, degradation product 8 → galactose + keratan sulfate I, degradation product 9  (lysosome)
   Genes: CTSA and GALNS and GLB1 and NEU1

11. HMR_7385, EC 3.1.6.14
   H2O + keratan sulfate I, degradation product 9 → H+ + keratan sulfate I, degradation product 10 + sulfate  (lysosome)
   Genes: GNS

12. HMR_7386, EC 3.2.1.52
   H2O + keratan sulfate I, degradation product 10 → keratan sulfate I, degradation product 11 + N-acetylglucosamine  (lysosome)
   Genes: HEXB or HEXD or HEXA

13. HMR_7388, EC 3.1.6.4, 3.2.1.18, 3.2.1.23, 3.4.16.5
   H2O + keratan sulfate I, degradation product 11 → galactose + keratan sulfate I, degradation product 12  (lysosome)
   Genes: CTSA and GALNS and GLB1 and NEU1

14. HMR_7389, EC 3.1.6.14
   H2O + keratan sulfate I, degradation product 12 → H+ + keratan sulfate I, degradation product 13 + sulfate  (lysosome)
   Genes: GNS

15. HMR_7390, EC 3.2.1.52
   H2O + keratan sulfate I, degradation product 13 → keratan sulfate I, degradation product 14 + N-acetylglucosamine  (lysosome)
   Genes: HEXB or HEXD or HEXA

16. HMR_7392, EC 3.1.6.4, 3.2.1.18, 3.2.1.23, 3.4.16.5
   H2O + keratan sulfate I, degradation product 14 → galactose + keratan sulfate I, degradation product 15  (lysosome)
   Genes: CTSA and GALNS and GLB1 and NEU1

17. HMR_7393, EC 3.1.6.14
   H2O + keratan sulfate I, degradation product 15 → H+ + keratan sulfate I, degradation product 16 + sulfate  (lysosome)
   Genes: GNS

18. HMR_7394, EC 3.2.1.52
   H2O + keratan sulfate I, degradation product 16 → keratan sulfate I, degradation product 17 + N-acetylglucosamine  (lysosome)
   Genes: HEXB or HEXD or HEXA

19. HMR_7396, EC 3.1.6.4, 3.2.1.18, 3.2.1.23, 3.4.16.5
   H2O + keratan sulfate I, degradation product 17 → galactose + keratan sulfate I, degradation product 18  (lysosome)
   Genes: CTSA and GALNS and GLB1 and NEU1

20. HMR_7397, EC 3.1.6.14
   H2O + keratan sulfate I, degradation product 18 → H+ + keratan sulfate I, degradation product 19 + sulfate  (lysosome)
   Genes: GNS

21. HMR_7399, EC 3.2.1.52
   H2O + keratan sulfate I, degradation product 19 → keratan sulfate I, degradation product 20 + N-acetylglucosamine  (lysosome)
   Genes: HEXB or HEXD or HEXA

22. HMR_7400, EC 3.1.6.4, 3.2.1.18, 3.2.1.23, 3.4.16.5
   H2O + keratan sulfate I, degradation product 20 → galactose + keratan sulfate I, degradation product 21  (lysosome)
   Genes: CTSA and GALNS and GLB1 and NEU1

23. HMR_7401, EC 3.1.6.14
   H2O + keratan sulfate I, degradation product 21 → H+ + keratan sulfate I, degradation product 22 + sulfate  (lysosome)
   Genes: GNS

24. HMR_7402, EC 3.2.1.52
   H2O + keratan sulfate I, degradation product 22 → keratan sulfate I, degradation product 23 + N-acetylglucosamine  (lysosome)
   Genes: HEXB or HEXD or HEXA

25. HMR_7404, EC 3.1.6.4, 3.2.1.18, 3.2.1.23, 3.4.16.5
   H2O + keratan sulfate I, degradation product 23 → galactose + keratan sulfate I, degradation product 24  (lysosome)
   Genes: CTSA and GALNS and GLB1 and NEU1

26. HMR_7405, EC 3.1.6.14
   H2O + keratan sulfate I, degradation product 24 → H+ + keratan sulfate I, degradation product 25 + sulfate  (lysosome)
   Genes: GNS

27. HMR_7406, EC 3.2.1.52
   H2O + keratan sulfate I, degradation product 25 → keratan sulfate I, degradation product 26 + N-acetylglucosamine  (lysosome)
   Genes: HEXB or HEXD or HEXA

28. HMR_7408, EC 3.1.6.4, 3.2.1.18, 3.2.1.23, 3.4.16.5
   H2O + keratan sulfate I, degradation product 26 → galactose + keratan sulfate I, degradation product 27  (lysosome)
   Genes: CTSA and GALNS and GLB1 and NEU1

29. HMR_7409, EC 3.1.6.14
   H2O + keratan sulfate I, degradation product 27 → H+ + keratan sulfate I, degradation product 28 + sulfate  (lysosome)
   Genes: GNS

30. HMR_7410, EC 3.2.1.52
   H2O + keratan sulfate I, degradation product 28 → keratan sulfate I, degradation product 29 + N-acetylglucosamine  (lysosome)
   Genes: HEXB or HEXD or HEXA

31. HMR_7412, EC 3.1.6.4, 3.2.1.18, 3.2.1.23, 3.4.16.5
   H2O + keratan sulfate I, degradation product 29 → galactose + keratan sulfate I, degradation product 30  (lysosome)
   Genes: CTSA and GALNS and GLB1 and NEU1

32. HMR_7413, EC 3.1.6.14
   H2O + keratan sulfate I, degradation product 30 → H+ + keratan sulfate I, degradation product 31 + sulfate  (lysosome)
   Genes: GNS

33. HMR_7414, EC 3.2.1.52
   H2O + keratan sulfate I, degradation product 31 → keratan sulfate I, degradation product 32 + N-acetylglucosamine  (lysosome)
   Genes: HEXB or HEXD or HEXA

34. HMR_7416, EC 3.1.6.4, 3.2.1.18, 3.2.1.23, 3.4.16.5
   H2O + keratan sulfate I, degradation product 32 → galactose + keratan sulfate I, degradation product 33  (lysosome)
   Genes: CTSA and GALNS and GLB1 and NEU1

35. HMR_7417, EC 3.1.6.14
   H2O + keratan sulfate I, degradation product 33 → H+ + keratan sulfate I, degradation product 34 + sulfate  (lysosome)
   Genes: GNS

36. HMR_7419, EC 3.2.1.52
   H2O + keratan sulfate I, degradation product 34 → keratan sulfate I, degradation product 35 + N-acetylglucosamine  (lysosome)
   Genes: HEXB or HEXD or HEXA

37. HMR_7420, EC 3.1.6.4, 3.2.1.18, 3.2.1.23, 3.4.16.5
   H2O + keratan sulfate I, degradation product 35 → galactose + keratan sulfate I, degradation product 36  (lysosome)
   Genes: CTSA and GALNS and GLB1 and NEU1

38. HMR_7421, EC 3.1.6.14
   H2O + keratan sulfate I, degradation product 36 → H+ + keratan sulfate I, degradation product 37 + sulfate  (lysosome)
   Genes: GNS

39. HMR_7422, EC 3.2.1.52
   H2O + keratan sulfate I, degradation product 37 → keratan sulfate I, degradation product 38 + N-acetylglucosamine  (lysosome)
   Genes: HEXB or HEXD or HEXA

40. HMR_7424, EC 3.1.6.4, 3.2.1.18, 3.2.1.23, 3.4.16.5
   H2O + keratan sulfate I, degradation product 38 → galactose + keratan sulfate I, degradation product 39  (lysosome)
   Genes: CTSA and GALNS and GLB1 and NEU1

41. HMR_7425, EC 3.2.1.52
   H2O + keratan sulfate I, degradation product 39 → keratan sulfate I, degradation product 40 + N-acetylglucosamine  (lysosome)
   Genes: HEXB or HEXD or HEXA

42. HMR_7426, EC 3.1.6.4, 3.2.1.18, 3.2.1.23, 3.4.16.5
   H2O + keratan sulfate I, degradation product 40 → galactose + keratan sulfate I, degradation product 41  (lysosome)
   Genes: CTSA and GALNS and GLB1 and NEU1

43. HMR_7427, EC 3.2.1.52
   H2O + keratan sulfate I, degradation product 41 → (alpha-D-mannosyl)2-beta-D-mannosyl-N-acetylglucosamine + N-acetylglucosamine  (lysosome)
   Genes: HEXB or HEXD or HEXA

44. HMR_7423, EC 3.2.1.52
   2 H2O + keratan sulfate I, degradation product 36 → H+ + keratan sulfate I, degradation product 38 + N-acetylglucosamine + sulfate  (lysosome)
   Genes: HEXB or HEXD or HEXA

45. HMR_7418, EC 3.2.1.52
   2 H2O + keratan sulfate I, degradation product 33 → H+ + keratan sulfate I, degradation product 35 + N-acetylglucosamine + sulfate  (lysosome)
   Genes: HEXB or HEXD or HEXA

46. HMR_7415, EC 3.2.1.52
   2 H2O + keratan sulfate I, degradation product 30 → H+ + keratan sulfate I, degradation product 32 + N-acetylglucosamine + sulfate  (lysosome)
   Genes: HEXB or HEXD or HEXA

47. HMR_7411, EC 3.2.1.52
   2 H2O + keratan sulfate I, degradation product 27 → H+ + keratan sulfate I, degradation product 29 + N-acetylglucosamine + sulfate  (lysosome)
   Genes: HEXB or HEXD or HEXA

48. HMR_7407, EC 3.2.1.52
   2 H2O + keratan sulfate I, degradation product 24 → H+ + keratan sulfate I, degradation product 26 + N-acetylglucosamine + sulfate  (lysosome)
   Genes: HEXB or HEXD or HEXA

49. HMR_7403, EC 3.2.1.52
   2 H2O + keratan sulfate I, degradation product 21 → H+ + keratan sulfate I, degradation product 23 + N-acetylglucosamine + sulfate  (lysosome)
   Genes: HEXB or HEXD or HEXA

50. HMR_7398, EC 3.2.1.52
   2 H2O + keratan sulfate I, degradation product 18 → H+ + keratan sulfate I, degradation product 20 + N-acetylglucosamine + sulfate  (lysosome)
   Genes: HEXB or HEXD or HEXA

51. HMR_7395, EC 3.2.1.52
   2 H2O + keratan sulfate I, degradation product 15 → H+ + keratan sulfate I, degradation product 17 + N-acetylglucosamine + sulfate  (lysosome)
   Genes: HEXB or HEXD or HEXA

52. HMR_7391, EC 3.2.1.52
   2 H2O + keratan sulfate I, degradation product 12 → H+ + keratan sulfate I, degradation product 14 + N-acetylglucosamine + sulfate  (lysosome)
   Genes: HEXB or HEXD or HEXA

53. HMR_7387, EC 3.2.1.52
   2 H2O + keratan sulfate I, degradation product 9 → H+ + keratan sulfate I, degradation product 11 + N-acetylglucosamine + sulfate  (lysosome)
   Genes: HEXB or HEXD or HEXA

54. HMR_7382, EC 3.2.1.52
   3 H2O + keratan sulfate I, degradation product 6 → H+ + keratan sulfate I, degradation product 8 + 2 N-acetylglucosamine + sulfate  (lysosome)
   Genes: HEXB or HEXD or HEXA

55. HMR_7455, EC 3.1.6.4, 3.2.1.18, 3.2.1.23, 3.4.16.5
   H2O + keratan sulfate II (core 2-linked) → keratan sulfate II (core 2-linked), degradation product 1 + N-acetylneuraminate  (lysosome)
   Genes: CTSA and GALNS and GLB1 and NEU1

56. HMR_7456, EC 3.1.6.4, 3.2.1.18, 3.2.1.23, 3.4.16.5
   H2O + keratan sulfate II (core 2-linked), degradation product 1 → H+ + keratan sulfate II (core 2-linked), degradation product 2 + sulfate  (lysosome)
   Genes: CTSA and GALNS and GLB1 and NEU1

57. HMR_7457, EC 3.1.6.4, 3.2.1.18, 3.2.1.23, 3.4.16.5
   2 H2O + keratan sulfate II (core 2-linked), degradation product 2 → 2 galactose + keratan sulfate II (core 2-linked), degradation product 3  (lysosome)
   Genes: CTSA and GALNS and GLB1 and NEU1

58. HMR_7458, EC 3.1.6.14
   H2O + keratan sulfate II (core 2-linked), degradation product 3 → H+ + keratan sulfate II (core 2-linked), degradation product 4 + sulfate  (lysosome)
   Genes: GNS

59. HMR_7460, EC 3.2.1.52
   H2O + keratan sulfate II (core 2-linked), degradation product 4 → keratan sulfate II (core 2-linked), degradation product 5 + N-acetylglucosamine  (lysosome)
   Genes: HEXB or HEXD or HEXA

60. HMR_7461, EC 3.1.6.4, 3.2.1.18, 3.2.1.23, 3.4.16.5
   H2O + keratan sulfate II (core 2-linked), degradation product 5 → galactose + keratan sulfate II (core 2-linked), degradation product 6  (lysosome)
   Genes: CTSA and GALNS and GLB1 and NEU1

61. HMR_7462, EC 3.2.1.52
   2 H2O + keratan sulfate II (core 2-linked), degradation product 6 → H+ + keratan sulfate II (core 2-linked), degradation product 8 + N-acetylglucosamine + sulfate  (lysosome)
   Genes: HEXB or HEXD or HEXA

62. HMR_7465, EC 3.1.6.4, 3.2.1.18, 3.2.1.23, 3.4.16.5
   H2O + keratan sulfate II (core 2-linked), degradation product 8 → galactose + keratan sulfate II (core 2-linked), degradation product 9  (lysosome)
   Genes: CTSA and GALNS and GLB1 and NEU1

63. HMR_7466, EC 3.2.1.52
   H2O + keratan sulfate II (core 2-linked), degradation product 9 → F1alpha + N-acetylglucosamine  (lysosome)
   Genes: HEXB or HEXD or HEXA

64. HMR_7467, EC 3.1.6.4, 3.2.1.18, 3.2.1.23, 3.4.16.5
   F1alpha + H2O → core 6 + galactose  (lysosome)
   Genes: CTSA and GALNS and GLB1 and NEU1

65. HMR_7468
   core 6 + H2O → N-acetylglucosamine + Tn-antigen  (lysosome)

66. Alpha-N-Acetylgalactosaminidase, EC 3.2.1.49
   H+ + Tn-antigen + UDP → [protein]-L-serine + UDP-N-acetyl-D-galactosamine  (lysosome)
   Genes: NAGA

67. N-Acetylgalactosaminidase, Alpha-, EC 3.2.1.49
   H+ + Tn-antigen + UDP → UDP-N-acetyl-D-galactosamine + Protein-Linked Serine Or Threonine Residue (O-Glycosylation Site)  (lysosome)
   Genes: NAGA
   Evidence: PMID 2174888, 2551294

68. HMR_7463, EC 3.1.6.14
   H2O + keratan sulfate II (core 2-linked), degradation product 6 → H+ + keratan sulfate II (core 2-linked), degradation product 7 + sulfate  (lysosome)
   Genes: GNS

69. HMR_7464, EC 3.2.1.52
   H2O + keratan sulfate II (core 2-linked), degradation product 7 → keratan sulfate II (core 2-linked), degradation product 8 + N-acetylglucosamine  (lysosome)
   Genes: HEXB or HEXD or HEXA

70. HMR_7459, EC 3.2.1.52
   2 H2O + keratan sulfate II (core 2-linked), degradation product 3 → H+ + keratan sulfate II (core 2-linked), degradation product 5 + N-acetylglucosamine + sulfate  (lysosome)
   Genes: HEXB or HEXD or HEXA

71. HMR_7484, EC 3.1.6.4, 3.2.1.18, 3.2.1.23, 3.4.16.5
   H2O + keratan sulfate II (core 4-linked) → keratan sulfate II (core 4-linked), degradation product 1 + N-acetylneuraminate  (lysosome)
   Genes: CTSA and GALNS and GLB1 and NEU1

72. HMR_7485, EC 3.1.6.4, 3.2.1.18, 3.2.1.23, 3.4.16.5
   H2O + keratan sulfate II (core 4-linked), degradation product 1 → H+ + keratan sulfate II (core 4-linked), degradation product 2 + sulfate  (lysosome)
   Genes: CTSA and GALNS and GLB1 and NEU1

73. HMR_7486, EC 3.1.6.4, 3.2.1.18, 3.2.1.23, 3.4.16.5
   2 H2O + keratan sulfate II (core 4-linked), degradation product 2 → 2 galactose + keratan sulfate II (core 4-linked), degradation product 3  (lysosome)
   Genes: CTSA and GALNS and GLB1 and NEU1

74. HMR_7487, EC 3.1.6.14
   H2O + keratan sulfate II (core 4-linked), degradation product 3 → H+ + keratan sulfate II (core 4-linked), degradation product 4 + sulfate  (lysosome)
   Genes: GNS

75. HMR_7489, EC 3.2.1.52
   2 H2O + keratan sulfate II (core 4-linked), degradation product 4 → keratan sulfate II (core 2-linked), degradation product 5 + 2 N-acetylglucosamine  (lysosome)
   Genes: HEXB or HEXD or HEXA

76. HMR_7488, EC 3.2.1.52
   3 H2O + keratan sulfate II (core 4-linked), degradation product 3 → H+ + keratan sulfate II (core 2-linked), degradation product 5 + 2 N-acetylglucosamine + sulfate  (lysosome)
   Genes: HEXB or HEXD or HEXA

Subsystem: Keratan sulfate degradation